palmitate biosynthesis II (bacteria and plants) in an organism or community that the file does not name
Subsystem of Model Exported from COBRA Toolbox (sybirg/S12_gem), a genome-scale metabolic model of an organism or community that the file does not name. It holds 21 reactions and 10 genes.

reaction | equation | compartment | EC | gene rule | PMID
RXN-9531: 3-oxo-dodecanoyl-[acp] synthase;beta-ketododecanoyl-[acp] synthase;decanoyl-[acp]:malonyl-[acyl-carrier protein] C-acyltransferase (decarboxylating) | Decanoyl-ACP + Malonyl-acyl-carrierprotein- + H+ => 3-oxododecanoyl-acp + Acyl carrier protein + CO2 | unknownCompartment1 | - | RPPX_RS00995 | -
RXN-9532: (R)-3-hydroxydodecanoyl-[acp] reductase;(R)-3-hydroxydodecanoyl-[acyl-carrier-protein]:NADP+ oxidoreductase | 3-oxododecanoyl-acp + NADPH + H+ => NADP+ + D-3-Hydroxydodecanoyl-[acp] | unknownCompartment1 | - | RPPX_RS24125 | -
RXN-9533: (3R)-3-hydroxydodecanoyl dehydratase;(R)-3-hydroxydodecanoyl-[acp] dehydratase;(3R)-3-hydroxydodecanoyl-[acyl-carrier protein] dehydratase;(R)3-hydroxydodecanoyl-[acp]-[acyl-carrier protein]hydro-lyase (trans-dodeca-2-enoyl-[acyl-carrier-protein]-forming) | D-3-Hydroxydodecanoyl-[acp] => (2E)-Dodecenoyl-[acp] + H2O | unknownCompartment1 | - | RPPX_RS15450 | -
RXN-9527: beta-ketodecanoyl-[acp] synthase;octanoyl-[acp]:malonyl-[acyl-carrier protein] C-acyltransferase (decarboxylating);3-oxodecanoyl-[acp] synthase | Malonyl-acyl-carrierprotein- + Octanoyl-ACP + H+ => 3-oxodecanoyl-acp + Acyl carrier protein + CO2 | unknownCompartment1 | - | RPPX_RS00995 | -
RXN-9528: (R)-3-hydroxydecanoyl-[acp] reductase;(R)-3-hydroxydecanoyl-[acyl-carrier-protein]:NADP+ oxidoreductase | 3-oxodecanoyl-acp + NADPH + H+ => (R)-3-Hydroxydecanoyl-[acyl-carrier protein] + NADP+ | unknownCompartment1 | - | RPPX_RS24125 | -
RXN-9655: (R)3-hydroxydecenoyl-[acp]-[acyl-carrier protein]hydro-lyase (trans-Delta2-decenoyl-[acyl-carrier-protein]-forming);(R)-3-hydroxydecanoyl-[acp] dehydratase;(3R)-3-hydroxydecanoyl-[acyl-carrier protein] dehydratase;3-hydroxydecanoyl-[acp] dehydrase;(3R)-3-hydroxydecanoyl-[acp] dehydratase;3-hydroxydecanoyl-[acyl-carrier-protein] dehydratase | (R)-3-Hydroxydecanoyl-[acyl-carrier protein] => O-(S-2E-decenoylpantetheine-4'-phosphoryl)-L-serine residue + H2O | unknownCompartment1 | - | RPPX_RS00990 or RPPX_RS15450 | -
RXN-9523: beta-ketooctanoyl-[acp] synthase;hexanoyl-[acp]:malonyl-[acyl-carrier protein] C-acyltransferase (decarboxylating);3-oxo-octanoyl-[acp] synthase | Hexanoyl-ACP + Malonyl-acyl-carrierprotein- + H+ => 3-oxooctanoyl-acp + Acyl carrier protein + CO2 | unknownCompartment1 | - | RPPX_RS00995 | -
RXN-9524: (R)-3-hydroxyoctanoyl-[acyl-carrier-protein]:NADP+ oxidoreductase;(R)-3-hydroxyoctanoyl-[acp] reductase | 3-oxooctanoyl-acp + NADPH + H+ => 3-Hydroxy-octanoyl-ACPs + NADP+ | unknownCompartment1 | - | RPPX_RS24125 | -
4.2.1.59-RXN: (R)3-hydroxyoctanoyl-[acp]-[acyl-carrier protein]hydro-lyase (trans-oct-2-enoyl-[acyl-carrier-protein]-forming);(3R)-3-hydroxyoctanoyl-[acyl-carrier protein] dehydratase;(R)-3-hydroxyoctanoyl-[acp]dehydratase;3-hydroxyoctanoyl-[acp] dehydratase;3-hydroxyoctanoyl-[acyl-carrier-protein] dehydratase | 3-Hydroxy-octanoyl-ACPs => (2E)-Octenoyl-[acp] + H2O | unknownCompartment1 | - | RPPX_RS15450 | -
RXN-9535: 3-oxo-meristoyl-[acp] synthase;a dodecanoyl-[acp]:malonyl-[acyl-carrier protein] C-acyltransferase (decarboxylating);beta-ketomeristoyl-[acp] synthase | Dodecanoyl-ACP + Malonyl-acyl-carrierprotein- + H+ => 3-oxotetradecanoyl-acp + Acyl carrier protein + CO2 | unknownCompartment1 | - | RPPX_RS00995 | -
RXN-9536: (R)-3-hydroxymyristoyl-[acp] reductase;(R)-3-hydroxymyristoyl-[acyl-carrier-protein]:NADP+ oxidoreductase | 3-oxotetradecanoyl-acp + NADPH + H+ => NADP+ + HMA | unknownCompartment1 | - | RPPX_RS24125 | -
RXN-9537: (3R)-3-hydroxymyristoyl-[acyl-carrier protein] dehydratase;(R)-3-hydroxymyristoyl-[acp] dehydratase;(R)3-hydroxymyristoyl-[acp]-[acyl-carrier protein]hydro-lyase (trans-tetradeca-2-enoyl-[acyl-carrier-protein]-forming) | HMA => (2E)-Tetradecenoyl-[acp] + H2O | unknownCompartment1 | - | RPPX_RS15450 | -
RXN-9514: acetoacetyl-[acp] reductase;acetoacyl-[acp] reductase;acetoacetyl-[acyl-carrier-protein]:NADPH+ oxidoreductase;acetoacetyl-[acyl-carrier protein] reductase;3-oxoacyl-[acyl-carrier-protein] reductase | Acetoacetyl-ACP + NADPH + H+ => Beta-3-hydroxybutyryl-ACPs + NADP+ | unknownCompartment1 | - | RPPX_RS05570 or RPPX_RS06300 or RPPX_RS09655 or RPPX_RS17040 or RPPX_RS19690 or RPPX_RS24125 | -
4.2.1.58-RXN: 3-hydroxyacyl-ACP dehydratase, mitochondrial;(3R)-3-hydroxybutanoyl-[acyl-carrier-protein] dehydrase;(R)-3-hydroxybutanoyl-[acyl-carrier protein] hydro-lyase;(R)-3-hydroxybutanoyl-[acp] dehydratase;(3R)-3-hydroxybutanoyl-[acyl-carrier protein] dehydratase | Beta-3-hydroxybutyryl-ACPs => Crotonyl-ACPs + H2O | unknownCompartment1 | - | RPPX_RS15450 | -
RXN-9657: crotonyl-[acyl-carrier-protein] reductase (NADH);crotonyl-[acp] reductase | Crotonyl-ACPs + NADH + H+ => Butyryl-ACP + NAD+ | unknownCompartment1 | - | RPPX_RS13875 | -
RXN-9516: butyryl-[acp]:malonyl-[acyl-carrier protein] C-acyltransferase (decarboxylating);3-oxo-hexanoyl-[acp] synthase;3-oxoacyl-[acyl-carrier-protein] synthase;beta-ketohexanoyl-[acp] synthase | Butyryl-ACP + Malonyl-acyl-carrierprotein- + H+ => 3-Oxohexanoyl-[acp] + Acyl carrier protein + CO2 | unknownCompartment1 | - | RPPX_RS00995 | -
RXN-9518: (R)-3-hydroxyhexanoyl-[acyl-carrier-protein]:NADP+ oxidoreductase;(R)-3-hydroxyhexanoyl-[acp] reductase | 3-Oxohexanoyl-[acp] + NADPH + H+ => NADP+ + D-3-Hydroxyhexanoyl-[acp] | unknownCompartment1 | - | RPPX_RS24125 | -
RXN-9520: (R)-3-hydroxyhexanoyl-[acp] dehydratase;(3R)-3-hydroxyhexanoyl-[acyl-carrier protein] dehydratase;(R)3-hydroxyhexanoyl-[acp]-[acyl-carrier protein]hydro-lyase (trans-hex-2-enoyl-[acyl-carrier-protein]-forming) | D-3-Hydroxyhexanoyl-[acp] => (2E)-Hexenoyl-[acp] + H2O | unknownCompartment1 | - | RPPX_RS15450 | -
RXN-9539: myristoyl-[acyl-carrier protein]:malonyl-[acyl-carrier protein] C-acyltransferase (decarboxylating);beta-ketopalmityl-[acp] synthase;3-oxo-palmitoyl-[acp] synthase | Malonyl-acyl-carrierprotein- + Myristoyl-ACP + H+ => 3-oxohexadecanoyl-acp + Acyl carrier protein + CO2 | unknownCompartment1 | - | RPPX_RS00995 | -
RXN-9540: (R)-3-hydroxypalmitoyl-[acyl-carrier-protein]:NADP+ oxidoreductase;(R)-3-hydroxypalmitoyl-[acp] reductase | 3-oxohexadecanoyl-acp + NADPH + H+ => NADP+ + O-(S-3R-hydroxyhexadecanoylpantetheine-4'-phosphoryl)-L-serine residue | unknownCompartment1 | - | RPPX_RS24125 | -
4.2.1.61-RXN: (R)-3-hydroxypalmitoyl-ACP dehydratase;3-hydroxypalmitoyl-[acp] dehydratase;(3R)-3-hydroxypalmitoyl-[acyl-carrier protein] dehydratase | O-(S-3R-hydroxyhexadecanoylpantetheine-4'-phosphoryl)-L-serine residue => (2E)-Hexadecenoyl-[acp] + H2O | unknownCompartment1 | - | RPPX_RS15450 | 4881058